Cardiolipin Biosynthesis CL(18:4(6Z,9Z,12Z,15Z)/20:2(11Z,14Z)/18:1(9Z)/18:4(6Z,9Z,12Z,15Z)) (SMP0712574)

Organism: Rattus norvegicus
Category: Metabolite Pathway / Metabolic

Summary
Cardiolipin (CL) is an important component of the inner mitochondrial membrane where it constitutes about 20% of the total lipid composition. It is essential for the optimal function of numerous enzymes that are involved in mitochondrial energy metabolism (Wikipedia). Cardiolipin biosynthesis occurs mainly in the mitochondria, but there also exists an alternative synthesis route for CDP-diacylglycerol that takes place in the endoplasmic reticulum. This second route may supplement this pathway. All membrane-localized enzymes are coloured dark green in the image. First, dihydroxyacetone phosphate (or glycerone phosphate) from glycolysis is used by the cytosolic enzyme glycerol-3-phosphate dehydrogenase [NAD(+)] to synthesize sn-glycerol 3-phosphate. Second, the mitochondrial outer membrane enzyme glycerol-3-phosphate acyltransferase esterifies an acyl-group to the sn-1 position of sn-glycerol 3-phosphate to form 1-acyl-sn-glycerol 3-phosphate (lysophosphatidic acid or LPA). Third, the enzyme 1-acyl-sn-glycerol-3-phosphate acyltransferase converts LPA into phosphatidic acid (PA or 1,2-diacyl-sn-glycerol 3-phosphate) by esterifying an acyl-group to the sn-2 position of the glycerol backbone. PA is then transferred to the inner mitochondrial membrane to continue cardiolipin synthesis. Fourth, magnesium-dependent phosphatidate cytidylyltransferase catalyzes the conversion of PA into CDP-diacylglycerol. Fifth, CDP-diacylglycerol--glycerol-3-phosphate 3-phosphatidyltransferase synthesizes phosphatidylglycerophosphate (PGP). Sixth, phosphatidylglycerophosphatase and protein-tyrosine phosphatase dephosphorylates PGP to form phosphatidylglycerol (PG). Last, cardiolipin synthase catalyzes the synthesis of cardiolipin by transferring a phosphatidyl group from a second CDP-diacylglycerol to PG. It requires a divalent metal cation cofactor.

References
PMID 15057822, PMID 22673903, PMID 15489334, PMID 15632090